Starch and sucrose metabolism in Escherichia coli EC4448
Subsystem of AGORA2 Escherichia coli EC4448, a genome-scale metabolic model of Escherichia coli EC4448, version 2.01. It holds 27 reactions and 28 genes.

1. 1,4-beta-D-Glucan glucohydrolase, EC 3.2.1.21
   cellobiose + Water -> 2 D-glucose  (cytosol)
   Genes: WP_000871478.1

2. beta-glucosidase (methyl-alpha-D-glucoside), EC 3.2.1.21
   Water + alpha-Methyl-D-glucoside <-> D-glucose + methanol  (cytosol)
   Genes: WP_000871478.1

3. beta-glucosidase, EC 3.2.1.21
   Water + beta-Methylglucoside <-> D-glucose + methanol  (cytosol)
   Genes: WP_000871478.1

4. Maltose phosphorylase, EC 2.4.1.8
   Maltose + hydrogenphosphate <-> beta D-Glucose 1-phosphate + D-glucose  (cytosol)
   Genes: ECEC4448_RS10610 and ECEC4448_RS10610

5. alpha,alpha-Trehalose:orthophosphate beta-D-glucosyltransferase, EC 2.4.1.64
   hydrogenphosphate + Trehalose <-> beta D-Glucose 1-phosphate + D-glucose  (cytosol)
   Genes: ECEC4448_RS10610 and ECEC4448_RS10610

6. Sucrose:sucrose 1F-beta-D-fructosyltransferase
   2 Sucrose <-> 1F-beta-D-Fructosylsucrose + D-glucose  (cytosol)
   Genes: WP_001301736.1 or ECEC4448_RS06205

7. beta-glucoside kinase, cellobiose kinase
   ATP + cellobiose -> 6-Phospho-beta-D-glucosyl-(1,4)-D-glucose + ADP + proton  (cytosol)
   Genes: ECEC4448_RS08315 or WP_001116562.1

8. glycogen synthase (ADPGlc), EC 2.4.1.21
   ADP alpha-D-glucoside(2-) -> ADP + Glycogen + proton  (cytosol)
   Genes: ECEC4448_RS23130

9. glycogen phosphorylase
   Glycogen + hydrogenphosphate -> D-Glucose 1-phosphate  (cytosol)
   Genes: ECEC4448_RS23055 or (WP_000993447.1 or WP_000081903.1 or ECEC4448_RS23125)

10. 3 phospho D glyceroyl phosphate alpha D glucose 1 phosphate 6 phosphotransferase
   3-Phospho-D-glyceroyl phosphate + D-Glucose 1-phosphate -> 3-Phospho-D-glycerate + Alpha-D-Glucose 1,6-bisphosphate  (cytosol)
   Genes: ECEC4448_RS26190

11. D Glucose 1 phosphate D glucose 1 phosphate 6 phosphotransferase irreversible
   2 D-Glucose 1-phosphate + proton -> Alpha-D-Glucose 1,6-bisphosphate + D-glucose  (cytosol)
   Genes: WP_001301733.1

12. Maltodextrin phosphorylase (maltopentaose), EC 2.4.1.1
   maltopentaose + hydrogenphosphate <-> D-Glucose 1-phosphate + Maltotetraose  (cytosol)
   Genes: ECEC4448_RS23055

13. Maltodextrin phosphorylase (maltohexaose), EC 2.4.1.1
   Maltohexaose + hydrogenphosphate <-> D-Glucose 1-phosphate + maltopentaose  (cytosol)
   Genes: ECEC4448_RS23055

14. Maltodextrin phosphorylase (maltoheptaose), EC 2.4.1.1
   maltoheptaose + hydrogenphosphate <-> D-Glucose 1-phosphate + Maltohexaose  (cytosol)
   Genes: ECEC4448_RS23055

15. Amylomaltase (maltohexaose), EC 2.4.1.25
   Maltose + Maltohexaose -> D-glucose + maltoheptaose  (cytosol)
   Genes: ECEC4448_RS23050

16. Amylomaltase (maltopentaose), EC 2.4.1.25
   Maltose + maltopentaose -> D-glucose + Maltohexaose  (cytosol)
   Genes: ECEC4448_RS23050

17. Amylomaltase (maltotetraose), EC 2.4.1.25
   Maltose + Maltotetraose -> D-glucose + maltopentaose  (cytosol)
   Genes: ECEC4448_RS23050

18. maltose-6-phosphate hydrolase, EC 3.2.1.122
   Water + Maltose 6-phosphate -> D-Glucose 6-phosphate + D-glucose  (cytosol)
   Genes: ECEC4448_RS24965

19. alpha,alpha-trehalose-phosphate synthase (UDP-forming), EC 2.4.1.15
   D-Glucose 6-phosphate + UDPglucose -> proton + alpha,alpha-Trehalose 6-phosphate + UDP  (cytosol)
   Genes: ECEC4448_RS13835

20. trehalose-6-phosphate hydrolase, EC 3.2.1.93
   Water + alpha,alpha-Trehalose 6-phosphate -> D-Glucose 6-phosphate + D-glucose  (cytosol)
   Genes: ECEC4448_RS28005

21. trehalose-phosphatase, EC 3.1.3.12
   Water + alpha,alpha-Trehalose 6-phosphate -> hydrogenphosphate + Trehalose  (cytosol)
   Genes: ECEC4448_RS13840

22. maltose trehalose isomerase, EC 5.4.99.16
   Trehalose <-> Maltose  (cytosol)
   Genes: WP_000064252.1 or ECEC4448_RS20560

23. Amylomaltase (maltotriose), EC 2.4.1.25
   Maltose + maltotriose -> D-glucose + Maltotetraose  (cytosol)
   Genes: ECEC4448_RS23050

24. Alpha-Glucosidase, EC 3.2.1.20
   Water + Maltose -> 2 D-glucose  (cytosol)
   Genes: (WP_000380861.1 or WP_000695517.1) or ECEC4448_RS03140

25. maltose O-acetyltransferase, EC 2.3.1.79
   Acetyl-CoA + Maltose <-> Acetyl-maltose + Coenzyme A  (cytosol)
   Genes: ECEC4448_RS03450 or WP_000102553.1

26. Alpha, Alpha-Trehalase, EC 3.2.1.28
   Water + Trehalose -> 2 D-glucose  (cytosol)
   Genes: WP_000934216.1 or ECEC4448_RS23790

27. UDPglucose Pyrophosphohydrolase, EC 3.6.1.45, 3.6.1.8, 3.6.1.9
   Water + UDPglucose -> D-Glucose 1-phosphate + 2 proton + UMP  (cytosol)
   Genes: ECEC4448_RS03555